De Novo Triacylglycerol Biosynthesis TG(18:4(6Z,9Z,12Z,15Z)/22:0/22:4(7Z,10Z,13Z,16Z)) (SMP0067392, PW068402)

Organism: Mus musculus
Category: Metabolite Pathway / Metabolic

Summary
A triglyceride (TG, triacylglycerol, TAG, or triacylglyceride) is an ester derived from glycerol and three fatty acids. Triglycerides are the main constituents of body fat in humans and other animals, as well as vegetable fat. They are also present in the blood to enable the bidirectional transference of adipose fat and blood glucose from the liver, and are a major component of human skin oils (Wikipedia). De novo biosynthesis of triglycerides is also known as the phosphatidic acid pathway, and it is mainly associated with the liver and adipose tissue. All membrane-localized enzymes are coloured dark green in the image. First, dihydroxyacetone phosphate (or glycerone phosphate) from glycolysis is used by the cytosolic enzyme glycerol-3-phosphate dehydrogenase [NAD(+)] to synthesize sn-glycerol 3-phosphate. Second, the mitochondrial outer membrane enzyme glycerol-3-phosphate acyltransferase esterifies an acyl-group to the sn-1 position of sn-glycerol 3-phosphate to form 1-acyl-sn-glycerol 3-phosphate (lysophosphatidic acid or LPA). The next three steps are localized to the endoplasmic reticulum membrane. The enzyme 1-acyl-sn-glycerol-3-phosphate acyltransferase converts LPA into phosphatidic acid (1,2-diacyl-sn-glycerol 3-phosphate) by esterifying an acyl-group to the sn-2 position of the glycerol backbone. Next, magnesium-dependent phosphatidate phosphatase catalyzes the conversion of phosphatidic acid into diacylglycerol. Last, the enzyme diacylglycerol O-acyltransferase synthesizes triacylglycerol from diacylglycerol and a fatty acyl-CoA.

Reactions
1. NADH + Dihydroxyacetone phosphate + Hydrogen Ion => NAD + Glycerol 3-phosphate; catalysed by Glycerol-3-phosphate dehydrogenase [NAD(+)], cytoplasmic (Gpd1)
2. Glycerol 3-phosphate + Stearidonoyl-CoA => Coenzyme A + LPA(18:4(6Z,9Z,12Z,15Z)/0:0); catalysed by Glycerol-3-phosphate acyltransferase 1, mitochondrial (Gpam)
3. Transport: LPA(18:4(6Z,9Z,12Z,15Z)/0:0) [Mitochondrial Outer Membrane] => LPA(18:4(6Z,9Z,12Z,15Z)/0:0) [Endoplasmic Reticulum Membrane]
4. Docosanoyl-CoA + LPA(18:4(6Z,9Z,12Z,15Z)/0:0) => Coenzyme A + PA(18:4(6Z,9Z,12Z,15Z)/22:0); catalysed by 1-acyl-sn-glycerol-3-phosphate acyltransferase beta (Agpat2)
5. Water + PA(18:4(6Z,9Z,12Z,15Z)/22:0) => DG(18:4(6Z,9Z,12Z,15Z)/22:0/0:0) + Phosphate; catalysed by Phosphatidate phosphatase LPIN1 (Lpin1)
6. DG(18:4(6Z,9Z,12Z,15Z)/22:0/0:0) + Adrenoyl-CoA => Coenzyme A + TG(18:4(6Z,9Z,12Z,15Z)/22:0/22:4(7Z,10Z,13Z,16Z)); catalysed by Diacylglycerol O-acyltransferase 1 (Dgat1)

Linked pathways
Glycolysis via Dihydroxyacetone phosphate

Proteins
Diacylglycerol O-acyltransferase 1 (Dgat1, Q9Z2A7); Glycerol-3-phosphate acyltransferase 1, mitochondrial (Gpam, Q61586); Phosphatidate phosphatase LPIN1 (Lpin1, Q91ZP3); 1-acyl-sn-glycerol-3-phosphate acyltransferase beta (Agpat2, Q8K3K7); Glycerol-3-phosphate dehydrogenase [NAD(+)], cytoplasmic (Gpd1, P13707)

Metabolites
Adrenoyl-CoA; Coenzyme A; DG(18:4(6Z,9Z,12Z,15Z)/22:0/0:0); Dihydroxyacetone phosphate; Docosanoyl-CoA; Glycerol 3-phosphate; Hydrogen Ion; LPA(18:4(6Z,9Z,12Z,15Z)/0:0); NAD; NADH; PA(18:4(6Z,9Z,12Z,15Z)/22:0); Phosphate; Stearidonoyl-CoA; TG(18:4(6Z,9Z,12Z,15Z)/22:0/22:4(7Z,10Z,13Z,16Z)); Water

References
PMID 8944226, PMID 3027100, PMID 3755721, PMID 3015943, PMID 11792863, PMID 11138012, PMID 16141072